Peptidoglycan biosynthesis in Sinorhizobium meliloti 1021
Subsystem of Sinorhizobium_meliloti_1021_SEED_model (diCenzo-GC/Tn-Core), a genome-scale metabolic model of Sinorhizobium meliloti 1021. It holds 6 reactions and 4 genes.
The model file names no subsystems; reactions are grouped by the subsystem or pathway that their identifiers have in BiGG, VMH, KEGG or MetaCyc, so a group may be only a fragment of its pathway.

reaction | equation | compartment | EC | gene rule | PMID
Undecaprenyl-diphosphate phosphohydrolase | Bactoprenyl diphosphate + H2O => H+ + Phosphate + Undecaprenylphosphate | cytosol_0 | 3.6.1.27 | smc00408 | -
UDPMurAc(oyl-L-Ala-D-gamma-Glu-L-Lys-D-Ala-D-Ala):undecaprenyl- | UDP-N-acetylmuramoyl-L-alanyl-D-glutamyl-6-carboxy-L-lysyl-D-alanyl- D-alanine + Undecaprenylphosphate <=> Undecaprenyl-diphospho-N-acetylmuramoyl-L-alanyl-D-glutamyl-meso-2-6-diaminopimeloyl-D-alanyl-D-alanine + UMP | cytosol_0 | 2.7.8.13 | smc01863 | -
UDPMurAc(oyl-L-Ala-D-gamma-Glu-L-Lys-D-Ala-D-Ala):undecaprenyl- | UDPMurAc(oyl-L-Ala-D-gamma-Glu-L-Lys-D-Ala-D-Ala) + Undecaprenylphosphate <=> UMP + MurAc(oyl-L-Ala-D-gamma-Glu-L-Lys-D-Ala-D-Ala)-diphospho- undecaprenol | cytosol_0 | 2.7.8.13 | smc01863 | -
UDP-N-acetylglucosamine-N-acetylmuramyl-(pentapeptide)pyrophosphoryl-undecaprenol N-acetylglucosamine transferase | MurAc(oyl-L-Ala-D-gamma-Glu-L-Lys-D-Ala-D-Ala)-diphospho- undecaprenol + UDP-N-acetylglucosamine <=> UDP + Undecaprenyl-diphospho-N-acetylmuramoyl-(N-acetylglucosamine)-L-alanyl-gamma-D-glutamyl-L-lysyl-D-alanyl-D-alanine | cytosol_0 | 2.4.1.227 | smc01866 | -
Undecaprenyl-diphospho-N-acetylmuramoyl-(N-acetylglucosamine)- | ATP + NH3 + Undecaprenyl-diphospho-N-acetylmuramoyl-(N-acetylglucosamine)-L-alanyl-gamma-D-glutamyl-L-lysyl-D-alanyl-D-alanine => H+ + Phosphate + Undecaprenyl-diphospho-N-acetylmuramoyl-(N-acetylglucosamine)-L-alanyl-D-isoglutaminyl-L-lysyl-D-alanyl-D-alanine + ADP | cytosol_0 | 6.3.1.2 | smc00948 | -
UDP-N-acetylglucosamine-N-acetylmuramyl-(pentapeptide)pyrophosphoryl-undecaprenol N-acetylglucosamine transferase | Undecaprenyl-diphospho-N-acetylmuramoyl-L-alanyl-D-glutamyl-meso-2-6-diaminopimeloyl-D-alanyl-D-alanine + UDP-N-acetylglucosamine <=> UDP + Undecaprenyl-diphospho-N-acetylmuramoyl--N-acetylglucosamine-L-ala-D-glu-meso-2-6-diaminopimeloyl-D-ala-D-ala | cytosol_0 | 2.4.1.227 | smc01866 | -

Genes: smc00948, smc00408, smc01866, smc01863